Pathway: Carbon metabolism - Baudoinia panamericana
KEGG pathway bcom01200
Organism: Baudoinia panamericana (Eukaryotes > Fungi > Ascomycetes > Dothideomycetes)
The steps and any description are KEGG's general ones. This genome's genes are matched to them by orthology.
Only part of this genome's gene assignments is listed here.
Class: Pathway map

Carbon metabolism is the most basic aspect of life. This map presents an overall view of central carbon metabolism, where the number of carbons is shown for each compound denoted by a circle, excluding a cofactor (CoA, CoM, THF, or THMPT) that is replaced by an asterisk. The map contains carbon utilization pathways of glycolysis (map00010), pentose phosphate pathway (map00030), and citrate cycle (map00020), and six known carbon fixation pathways (map00710 and map00720) as well as some pathways of methane metabolism (map00680). The six carbon fixation pathways are: (1) reductive pentose phosphate cycle (Calvin cycle) in plants and cyanobacteria that perform oxygenic photosynthesis, (2) reductive citrate cycle in photosynthetic green sulfur bacteria and some chemolithoautotrophs, (3) 3-hydroxypropionate bi-cycle in photosynthetic green nonsulfur bacteria, two variants of 4-hydroxybutyrate pathways in Crenarchaeota called (4) hydroxypropionate-hydroxybutyrate cycle and (5) dicarboxylate-hydroxybutyrate cycle, and (6) reductive acetyl-CoA pathway in methanogenic bacteria.

Pentose phosphate pathway (Pentose phosphate cycle) (module M00004, complete in this genome):
Step 1: beta-D-Glucose 6-phosphate => D-Glucono-1,5-lactone 6-phosphate. beta-D-Glucose 6-phosphate + NADP+ <=> D-Glucono-1,5-lactone 6-phosphate + NADPH + H+ (R02736, EC 1.1.1.363, 1.1.1.49). Catalysed by glucose-6-phosphate 1-dehydrogenase: BAUCODRAFT_450434. Alternatively: beta-D-Glucose 6-phosphate + NAD+ <=> D-Glucono-1,5-lactone 6-phosphate + NADH + H+ (R10907, EC 1.1.1.363). Catalysed by glucose-6-phosphate 1-dehydrogenase: BAUCODRAFT_450434.
Step 2: D-Glucono-1,5-lactone 6-phosphate => 6-Phospho-D-gluconate. D-Glucono-1,5-lactone 6-phosphate + H2O <=> 6-Phospho-D-gluconate (R02035, EC 3.1.1.31). Catalysed by 6-phosphogluconolactonase: BAUCODRAFT_35631.
Step 3: 6-Phospho-D-gluconate => D-Ribulose 5-phosphate. 6-Phospho-D-gluconate + NADP+ <=> D-Ribulose 5-phosphate + CO2 + NADPH + H+ (R01528, EC 1.1.1.44). Catalysed by 6-phosphogluconate dehydrogenase: BAUCODRAFT_34841, BAUCODRAFT_63981. Alternatively: 6-Phospho-D-gluconate + NAD+ <=> D-Ribulose 5-phosphate + CO2 + NADH + H+ (R10221, EC 1.1.1.343). Catalysed by 6-phosphogluconate dehydrogenase: BAUCODRAFT_34841, BAUCODRAFT_63981.
Step 4: D-Ribulose 5-phosphate <=> D-Xylulose 5-phosphate (R01529, EC 5.1.3.1). Catalysed by ribulose-phosphate 3-epimerase: BAUCODRAFT_36960.
Step 5: From the product of step 3: D-Ribulose 5-phosphate <=> D-Ribose 5-phosphate. D-Ribose 5-phosphate <=> D-Ribulose 5-phosphate (R01056, EC 5.3.1.6). Catalysed by ribose 5-phosphate isomerase A: BAUCODRAFT_116659; ribose 5-phosphate isomerase B: BAUCODRAFT_76570.
Step 6: D-Ribose 5-phosphate + D-Xylulose 5-phosphate <=> Sedoheptulose 7-phosphate + D-Glyceraldehyde 3-phosphate. Sedoheptulose 7-phosphate + D-Glyceraldehyde 3-phosphate <=> D-Ribose 5-phosphate + D-Xylulose 5-phosphate (R01641, EC 2.2.1.1). Catalysed by transketolase: BAUCODRAFT_31694.
Step 7: Sedoheptulose 7-phosphate + D-Glyceraldehyde 3-phosphate <=> D-Erythrose 4-phosphate + D-Fructose 6-phosphate (R08575, EC 2.2.1.2). Catalysed by transaldolase: BAUCODRAFT_36182.
Step 8: D-Erythrose 4-phosphate + D-Xylulose 5-phosphate <=> D-Fructose 6-phosphate + D-Glyceraldehyde 3-phosphate. D-Fructose 6-phosphate + D-Glyceraldehyde 3-phosphate <=> D-Erythrose 4-phosphate + D-Xylulose 5-phosphate (R01067, EC 2.2.1.1). Catalysed by transketolase: BAUCODRAFT_31694.
Step 9: D-Fructose 6-phosphate <=> alpha-D-Glucose 6-phosphate. alpha-D-Glucose 6-phosphate <=> D-Fructose 6-phosphate (R13199, EC 5.3.1.9). Catalysed by glucose-6-phosphate isomerase: BAUCODRAFT_243737.
Step 10: alpha-D-Glucose 6-phosphate <=> beta-D-Glucose 6-phosphate (R02739, EC 5.3.1.9). Catalysed by glucose-6-phosphate isomerase: BAUCODRAFT_243737.

Glycolysis (Embden-Meyerhof pathway), glucose => pyruvate (module M00001, complete in this genome):
Step 1: alpha-D-Glucose => alpha-D-Glucose 6-phosphate. ATP + alpha-D-Glucose <=> ADP + alpha-D-Glucose 6-phosphate (R01786, EC 2.7.1.1). Catalysed by hexokinase: BAUCODRAFT_111176, BAUCODRAFT_148846, BAUCODRAFT_37578, BAUCODRAFT_542085.
Step 2: alpha-D-Glucose 6-phosphate <=> D-Fructose 6-phosphate. Reaction R13199 (BAUCODRAFT_243737), as in step 9 of module M00004.
Step 3: D-Fructose 6-phosphate => D-Fructose 1,6-bisphosphate. ATP + D-Fructose 6-phosphate <=> ADP + D-Fructose 1,6-bisphosphate (R00756, EC 2.7.1.11). Catalysed by 6-phosphofructokinase 1: BAUCODRAFT_257650.
Step 4: D-Fructose 1,6-bisphosphate <=> Glycerone phosphate + D-Glyceraldehyde 3-phosphate (R01068, EC 4.1.2.13). Catalysed by fructose-bisphosphate aldolase, class II: BAUCODRAFT_135756, BAUCODRAFT_32415, BAUCODRAFT_66832.
Step 5: Glycerone phosphate <=> D-Glyceraldehyde 3-phosphate. D-Glyceraldehyde 3-phosphate <=> Glycerone phosphate (R01015, EC 5.3.1.1). Catalysed by triosephosphate isomerase (TIM): BAUCODRAFT_410219, BAUCODRAFT_76279.
Step 6: D-Glyceraldehyde 3-phosphate <=> 3-Phospho-D-glyceroyl phosphate. D-Glyceraldehyde 3-phosphate + Orthophosphate + NAD+ <=> 3-Phospho-D-glyceroyl phosphate + NADH + H+ (R01061, EC 1.2.1.12). Catalysed by glyceraldehyde 3-phosphate dehydrogenase (phosphorylating): BAUCODRAFT_148273.
Step 7: 3-Phospho-D-glyceroyl phosphate <=> 3-Phospho-D-glycerate. ATP + 3-Phospho-D-glycerate <=> ADP + 3-Phospho-D-glyceroyl phosphate (R01512, EC 2.7.2.3). Catalysed by phosphoglycerate kinase: BAUCODRAFT_100615.
Step 8: 3-Phospho-D-glycerate <=> 2-Phospho-D-glycerate. 2-Phospho-D-glycerate <=> 3-Phospho-D-glycerate (R01518, EC 5.4.2.12). Catalysed by 2,3-bisphosphoglycerate-independent phosphoglycerate mutase: BAUCODRAFT_372880.
Step 9: 2-Phospho-D-glycerate <=> Phosphoenolpyruvate. 2-Phospho-D-glycerate <=> Phosphoenolpyruvate + H2O (R00658, EC 4.2.1.11). Catalysed by enolase 1/2/3: BAUCODRAFT_39546.
Step 10: Phosphoenolpyruvate => Pyruvate. ATP + Pyruvate <=> ADP + Phosphoenolpyruvate (R00200, EC 2.7.1.40). Catalysed by pyruvate kinase: BAUCODRAFT_35687.

Malonate semialdehyde pathway, propanoyl-CoA => acetyl-CoA (module M00013, complete in this genome):
Step 1: Propanoyl-CoA => Propenoyl-CoA. Propanoyl-CoA + Oxygen <=> Propenoyl-CoA + Hydrogen peroxide (R12356, EC 1.3.3.6). Catalysed by acyl-CoA oxidase: BAUCODRAFT_433376, BAUCODRAFT_554654.
Step 2: Propenoyl-CoA => 3-Hydroxypropionyl-CoA. 3-Hydroxypropionyl-CoA <=> Propenoyl-CoA + H2O (R03045, EC 4.2.1.17, 4.2.1.-). Catalysed by enoyl-CoA hydratase: BAUCODRAFT_114991; multifunctional beta-oxidation protein: BAUCODRAFT_37217.
Step 3: 3-Hydroxypropionyl-CoA => 3-Hydroxypropanoate. 3-Hydroxypropanoate + CoA <=> 3-Hydroxypropionyl-CoA + H2O (R03158, EC 3.1.2.4). Catalysed by 3-hydroxyisobutyryl-CoA hydrolase: BAUCODRAFT_31843.
Step 4: 3-Hydroxypropanoate => 3-Oxopropanoate. 3-Hydroxypropanoate + NAD+ <=> 3-Oxopropanoate + NADH + H+ (R01608, EC 1.1.1.59). Catalysed by 3-hydroxyisobutyrate/3-hydroxypropionate dehydrogenase: BAUCODRAFT_39046, BAUCODRAFT_70484.
Step 5: 3-Oxopropanoate => Acetyl-CoA. 3-Oxopropanoate + CoA + NAD+ <=> Acetyl-CoA + CO2 + NADH + H+ (R00705, EC 1.2.1.18, 1.2.1.27). Catalysed by malonate-semialdehyde dehydrogenase (acetylating) / methylmalonate-semialdehyde dehydrogenase: BAUCODRAFT_35125. Alternatively: 3-Oxopropanoate + CoA + NADP+ <=> Acetyl-CoA + CO2 + NADPH + H+ (R00706, EC 1.2.1.18). Catalysed by malonate-semialdehyde dehydrogenase (acetylating) / methylmalonate-semialdehyde dehydrogenase: BAUCODRAFT_35125.

Citrate cycle, second carbon oxidation, 2-oxoglutarate => oxaloacetate (module M00011, complete in this genome):
Step 1: 2-Oxoglutarate + Enzyme N6-(lipoyl)lysine => [Dihydrolipoyllysine-residue succinyltransferase] S-succinyldihydrolipoyllysine. 2-Oxoglutarate + Thiamin diphosphate <=> 3-Carboxy-1-hydroxypropyl-ThPP + CO2 (R00621, EC 1.2.4.2). Catalysed by 2-oxoglutarate dehydrogenase E1 component: BAUCODRAFT_32342. Then: 3-Carboxy-1-hydroxypropyl-ThPP + Enzyme N6-(lipoyl)lysine <=> [Dihydrolipoyllysine-residue succinyltransferase] S-succinyldihydrolipoyllysine + Thiamin diphosphate (R03316, EC 1.2.4.2). Catalysed by 2-oxoglutarate dehydrogenase E1 component: BAUCODRAFT_32342. Alternatively: 2-Oxoglutarate + Enzyme N6-(lipoyl)lysine <=> [Dihydrolipoyllysine-residue succinyltransferase] S-succinyldihydrolipoyllysine + CO2 (R01700, EC 1.2.4.2). Catalysed by 2-oxoglutarate dehydrogenase E1 component: BAUCODRAFT_32342.
Step 2: [Dihydrolipoyllysine-residue succinyltransferase] S-succinyldihydrolipoyllysine => Succinyl-CoA + Enzyme N6-(dihydrolipoyl)lysine. Succinyl-CoA + Enzyme N6-(dihydrolipoyl)lysine <=> CoA + [Dihydrolipoyllysine-residue succinyltransferase] S-succinyldihydrolipoyllysine (R02570, EC 2.3.1.61). Catalysed by 2-oxoglutarate dehydrogenase E2 component (dihydrolipoamide succinyltransferase): BAUCODRAFT_30005.
Step 3: Enzyme N6-(dihydrolipoyl)lysine => Enzyme N6-(lipoyl)lysine. Enzyme N6-(dihydrolipoyl)lysine + NAD+ <=> Enzyme N6-(lipoyl)lysine + NADH + H+ (R07618, EC 1.8.1.4). Catalysed by dihydrolipoyl dehydrogenase: BAUCODRAFT_576792.
Step 4: Succinyl-CoA <=> Succinate. GTP + Succinate + CoA <=> GDP + Orthophosphate + Succinyl-CoA (R00432, EC 6.2.1.4). Catalysed by succinyl-CoA synthetase alpha subunit: BAUCODRAFT_147215, BAUCODRAFT_195121; succinyl-CoA synthetase beta subunit: BAUCODRAFT_26990. Alternatively: ITP + Succinate + CoA <=> IDP + Orthophosphate + Succinyl-CoA (R00727, EC 6.2.1.4). Catalysed by succinyl-CoA synthetase alpha subunit: BAUCODRAFT_147215, BAUCODRAFT_195121; succinyl-CoA synthetase beta subunit: BAUCODRAFT_26990.
Step 5: Succinate <=> Fumarate. Quinone + Succinate <=> Hydroquinone + Fumarate (R02164, EC 1.3.5.1). Catalysed by succinate dehydrogenase (ubiquinone) flavoprotein subunit: BAUCODRAFT_114209, BAUCODRAFT_26548; succinate dehydrogenase (ubiquinone) iron-sulfur subunit: BAUCODRAFT_134827.
Step 6: Fumarate <=> (S)-Malate. (S)-Malate <=> Fumarate + H2O (R01082, EC 4.2.1.2). Catalysed by fumarate hydratase, class II: BAUCODRAFT_25690.
Step 7: (S)-Malate <=> Oxaloacetate. (S)-Malate + NAD+ <=> Oxaloacetate + NADH + H+ (R00342, EC 1.1.1.37). Catalysed by malate dehydrogenase: BAUCODRAFT_122619.

Formaldehyde assimilation, xylulose monophosphate pathway (module M00344, complete in this genome):
Step 1: Formaldehyde => Glycerone. D-Xylulose 5-phosphate + Formaldehyde <=> D-Glyceraldehyde 3-phosphate + Glycerone (R01440, EC 2.2.1.3). Catalysed by dihydroxyacetone synthase: BAUCODRAFT_75705.
Step 2: Glycerone => Glycerone phosphate. ATP + Glycerone <=> ADP + Glycerone phosphate (R01011, EC 2.7.1.29). Catalysed by triose/dihydroxyacetone kinase / FAD-AMP lyase (cyclizing): BAUCODRAFT_192470, BAUCODRAFT_420155.
Step 3: Glycerone phosphate <=> D-Fructose 1,6-bisphosphate. Reaction R01068 (BAUCODRAFT_135756, BAUCODRAFT_32415, BAUCODRAFT_66832), as in step 4 of module M00001.
Step 4: D-Fructose 1,6-bisphosphate => D-Fructose 6-phosphate. D-Fructose 1,6-bisphosphate + H2O <=> D-Fructose 6-phosphate + Orthophosphate (R00762, EC 3.1.3.11). Catalysed by fructose-1,6-bisphosphatase I: BAUCODRAFT_66194.

Citrate cycle, first carbon oxidation, oxaloacetate => 2-oxoglutarate (module M00010, complete in this genome):
Step 1: Oxaloacetate + Acetyl-CoA <=> Citrate. Citrate + CoA <=> Acetyl-CoA + H2O + Oxaloacetate (R00351, EC 2.3.3.1). Catalysed by citrate synthase: BAUCODRAFT_34097.
Step 2: Citrate => Isocitrate. Citrate <=> cis-Aconitate + H2O (R01325, EC 4.2.1.3). Catalysed by aconitate hydratase: BAUCODRAFT_63400. Then: Isocitrate <=> cis-Aconitate + H2O (R01900, EC 4.2.1.3). Catalysed by aconitate hydratase: BAUCODRAFT_63400. Alternatively: Citrate <=> Isocitrate (R01324, EC 4.2.1.3). Catalysed by aconitate hydratase: BAUCODRAFT_63400.
Step 3: Isocitrate => 2-Oxoglutarate. Isocitrate + NADP+ <=> Oxalosuccinate + NADPH + H+ (R01899, EC 1.1.1.42). Catalysed by isocitrate dehydrogenase: BAUCODRAFT_78276. Then: Oxalosuccinate <=> 2-Oxoglutarate + CO2 (R00268, EC 1.1.1.42). Catalysed by isocitrate dehydrogenase: BAUCODRAFT_78276. Alternatively: Isocitrate + NADP+ <=> 2-Oxoglutarate + CO2 + NADPH + H+ (R00267, EC 1.1.1.42). Catalysed by isocitrate dehydrogenase: BAUCODRAFT_78276. Alternatively: Isocitrate + NAD+ <=> 2-Oxoglutarate + CO2 + NADH + H+ (R00709, EC 1.1.1.41). Catalysed by isocitrate dehydrogenase (NAD+): BAUCODRAFT_152518, BAUCODRAFT_69369.

Glyoxylate cycle (module M00012, complete in this genome):
Step 1: Acetyl-CoA + Oxaloacetate <=> Citrate. Reaction R00351 (BAUCODRAFT_34097), as in step 1 of module M00010.
Step 2: Citrate => cis-Aconitate. Reaction R01325 (BAUCODRAFT_63400), as in step 2 of module M00010.
Step 3: cis-Aconitate => Isocitrate. Reaction R01900 (BAUCODRAFT_63400), as in step 2 of module M00010.
Step 4: Isocitrate => Glyoxylate. Isocitrate <=> Succinate + Glyoxylate (R00479, EC 4.1.3.1). Catalysed by isocitrate/methylisocitrate lyase: BAUCODRAFT_126127, BAUCODRAFT_552469.
Step 5: Acetyl-CoA + Glyoxylate <=> (S)-Malate. (S)-Malate + CoA <=> Acetyl-CoA + H2O + Glyoxylate (R00472, EC 2.3.3.9). Catalysed by malate synthase: BAUCODRAFT_73999.
Step 6: (S)-Malate <=> Oxaloacetate. Reaction R00342 (BAUCODRAFT_122619), as in step 7 of module M00011.

Glycine cleavage system (module M00621, complete in this genome):
Step 1: Glycine + Lipoylprotein <=> [Protein]-S8-aminomethyldihydrolipoyllysine + CO2 (R03425, EC 1.4.4.2). Catalysed by glycine cleavage system P protein (glycine dehydrogenase): BAUCODRAFT_273523.
Step 2: [Protein]-S8-aminomethyldihydrolipoyllysine + Tetrahydrofolate <=> Dihydrolipoylprotein + 5,10-Methylenetetrahydrofolate + Ammonia (R04125, EC 2.1.2.10). Catalysed by glycine cleavage system T protein (aminomethyltransferase): BAUCODRAFT_118996.
Step 3: Dihydrolipoylprotein => Lipoylprotein. Dihydrolipoylprotein + NAD+ <=> Lipoylprotein + NADH + H+ (R03815, EC 1.8.1.4). Catalysed by dihydrolipoyl dehydrogenase: BAUCODRAFT_576792.
Step 4: From the substrate of step 2: Glycine + Tetrahydrofolate => Ammonia + 5,10-Methylenetetrahydrofolate. Glycine + Tetrahydrofolate + NAD+ <=> 5,10-Methylenetetrahydrofolate + Ammonia + CO2 + NADH + H+ (R01221, EC 1.4.1.27). Catalysed by glycine cleavage system P protein (glycine dehydrogenase): BAUCODRAFT_273523; dihydrolipoyl dehydrogenase: BAUCODRAFT_576792; glycine cleavage system T protein (aminomethyltransferase): BAUCODRAFT_118996; glycine cleavage system H protein: BAUCODRAFT_120730.

Serine biosynthesis, glycerate-3P => serine (module M00020, complete in this genome):
Step 1: 3-Phospho-D-glycerate => 3-Phosphonooxypyruvate. 3-Phospho-D-glycerate + NAD+ <=> 3-Phosphonooxypyruvate + NADH + H+ (R01513, EC 1.1.1.95). Catalysed by D-3-phosphoglycerate dehydrogenase / 2-oxoglutarate reductase: BAUCODRAFT_348634, BAUCODRAFT_68610.
Step 2: 3-Phosphonooxypyruvate => O-Phospho-L-serine. O-Phospho-L-serine + 2-Oxoglutarate <=> 3-Phosphonooxypyruvate + L-Glutamate (R04173, EC 2.6.1.52). Catalysed by phosphoserine aminotransferase: BAUCODRAFT_488767.
Step 3: O-Phospho-L-serine => L-Serine. O-Phospho-L-serine + H2O <=> L-Serine + Orthophosphate (R00582, EC 3.1.3.3). Catalysed by phosphoserine phosphatase: BAUCODRAFT_66878.

Photorespiration (module M00532, partly present):
Step 1: D-Ribulose 1,5-bisphosphate => 2-Phosphoglycolate + 3-Phospho-D-glycerate. Reaction R03140.
Step 2: 2-Phosphoglycolate => Glycolate. Reaction R01334.
Step 3: Glycolate + Oxygen <=> Glyoxylate + Hydrogen peroxide (R00475, EC 1.1.3.15). Catalysed by (S)-2-hydroxy-acid oxidase: BAUCODRAFT_29908, BAUCODRAFT_35563.
Step 4: Hydrogen peroxide => Oxygen. 2 Hydrogen peroxide <=> Oxygen + 2 H2O (R00009, EC 1.11.1.6). Catalysed by catalase: BAUCODRAFT_183973, BAUCODRAFT_210508, BAUCODRAFT_288212, BAUCODRAFT_30922, BAUCODRAFT_381694.
Step 5: From the product of step 3: Glyoxylate + L-Glutamate => 2-Oxoglutarate + Glycine. Glycine + 2-Oxoglutarate <=> Glyoxylate + L-Glutamate (R00372, EC 2.6.1.44). Catalysed by alanine-glyoxylate transaminase / serine-glyoxylate transaminase / serine-pyruvate transaminase: BAUCODRAFT_33329.
  Alternative to step 5: Glyoxylate => Glycine. L-Alanine + Glyoxylate <=> Pyruvate + Glycine (R00369, EC 2.6.1.44). Catalysed by alanine-glyoxylate transaminase / serine-glyoxylate transaminase / serine-pyruvate transaminase: BAUCODRAFT_33329.
Step 6: Glycine => L-Serine. 5,10-Methylenetetrahydrofolate + Glycine + H2O <=> Tetrahydrofolate + L-Serine (R00945, EC 2.1.2.1). Catalysed by glycine hydroxymethyltransferase: BAUCODRAFT_145600, BAUCODRAFT_148650.
Step 7: L-Serine + Glyoxylate <=> Hydroxypyruvate + Glycine (R00588, EC 2.6.1.45). Catalysed by alanine-glyoxylate transaminase / serine-glyoxylate transaminase / serine-pyruvate transaminase: BAUCODRAFT_33329.
Step 8: Hydroxypyruvate => D-Glycerate. Reaction R01388 or R01392.
Step 9: D-Glycerate => 3-Phospho-D-glycerate. ATP + D-Glycerate <=> ADP + 3-Phospho-D-glycerate (R01514, EC 2.7.1.31). Catalysed by D-glycerate 3-kinase: BAUCODRAFT_75553.
Step 10: From the product of step 7: Glycine => Ammonia. Reaction R01221 (BAUCODRAFT_273523, BAUCODRAFT_576792, BAUCODRAFT_118996, BAUCODRAFT_120730), as in step 4 of module M00621.

C4-dicarboxylic acid cycle, NAD - malic enzyme type (module M00171, partly present):
Step 1: Phosphoenolpyruvate => Oxaloacetate. Reaction R00345.
Step 2: Oxaloacetate <=> L-Aspartate. L-Aspartate + 2-Oxoglutarate <=> Oxaloacetate + L-Glutamate (R00355, EC 2.6.1.1). Catalysed by aspartate aminotransferase, cytoplasmic: BAUCODRAFT_26640; aspartate aminotransferase, mitochondrial: BAUCODRAFT_33868.
Step 3: L-Aspartate <=> Oxaloacetate. Reaction R00355 (BAUCODRAFT_26640, BAUCODRAFT_33868), as in step 2 of module M00171.
Step 4: Oxaloacetate <=> (S)-Malate. Reaction R00342 (BAUCODRAFT_122619), as in step 7 of module M00011.
Step 5: (S)-Malate <=> Pyruvate. (S)-Malate + NAD+ <=> Pyruvate + CO2 + NADH + H+ (R00214, EC 1.1.1.38). Catalysed by malate dehydrogenase (oxaloacetate-decarboxylating): BAUCODRAFT_63154.
Step 6: Pyruvate <=> L-Alanine. L-Alanine + 2-Oxoglutarate <=> Pyruvate + L-Glutamate (R00258, EC 2.6.1.2). Catalysed by alanine transaminase: BAUCODRAFT_63743.
Step 7: L-Alanine <=> Pyruvate. Reaction R00258 (BAUCODRAFT_63743), as in step 6 of module M00171.
Step 8: Pyruvate => Phosphoenolpyruvate. Reaction R00206.

Further reactions:
  Crotonoyl-CoA <=> (S)-3-Hydroxybutanoyl-CoA. (S)-3-Hydroxybutanoyl-CoA <=> Crotonoyl-CoA + H2O (R03026, EC 4.2.1.17). Catalysed by enoyl-CoA hydratase: BAUCODRAFT_114991.
  Acetoacetyl-CoA <=> Acetyl-CoA. 2 Acetyl-CoA <=> CoA + Acetoacetyl-CoA (R00238, EC 2.3.1.9). Catalysed by acetyl-CoA C-acetyltransferase: BAUCODRAFT_34953, BAUCODRAFT_61941.
  D-Erythrose 4-phosphate + Glycerone phosphate => Sedoheptulose 1,7-bisphosphate. Sedoheptulose 1,7-bisphosphate <=> Glycerone phosphate + D-Erythrose 4-phosphate (R01829, EC 4.1.2.13). Catalysed by fructose-bisphosphate aldolase, class II: BAUCODRAFT_135756, BAUCODRAFT_32415, BAUCODRAFT_66832.
  Pyruvate => Oxaloacetate. ATP + Pyruvate + HCO3- <=> ADP + Orthophosphate + Oxaloacetate (R00344, EC 6.4.1.1). Catalysed by pyruvate carboxylase: BAUCODRAFT_28589.
  Acetate <=> Acetyl phosphate. ATP + Acetate <=> ADP + Acetyl phosphate (R00315, EC 2.7.2.1). Catalysed by acetate kinase: BAUCODRAFT_395457.
  Acetate => Acetyl-CoA. ATP + Acetate + CoA <=> AMP + Diphosphate + Acetyl-CoA (R00235, EC 6.2.1.1). Catalysed by acetyl-CoA synthetase: BAUCODRAFT_524050.
  Oxaloacetate => Phosphoenolpyruvate. ATP + Oxaloacetate <=> ADP + Phosphoenolpyruvate + CO2 (R00341, EC 4.1.1.49). Catalysed by phosphoenolpyruvate carboxykinase (ATP): BAUCODRAFT_145061.
  (S)-Malate <=> Pyruvate + CO2. (S)-Malate + NADP+ <=> Pyruvate + CO2 + NADPH + H+ (R00216, EC 1.1.1.40). Catalysed by malate dehydrogenase (oxaloacetate-decarboxylating)(NADP+): BAUCODRAFT_71830.
  O-Acetyl-L-serine + Hydrogen sulfide => L-Cysteine. O-Acetyl-L-serine + Hydrogen sulfide <=> L-Cysteine + Acetate (R00897, EC 2.5.1.47). Catalysed by cysteine synthase: BAUCODRAFT_133092, BAUCODRAFT_577926; O-acetylhomoserine/O-acetylserine sulfhydrylase: BAUCODRAFT_70708.
  D-Ribose 5-phosphate <=> 5-Phospho-alpha-D-ribose 1-diphosphate. ATP + D-Ribose 5-phosphate <=> AMP + 5-Phospho-alpha-D-ribose 1-diphosphate (R01049, EC 2.7.6.1). Catalysed by ribose-phosphate pyrophosphokinase: BAUCODRAFT_28755, BAUCODRAFT_34031, BAUCODRAFT_70745.
  2-Methylcitrate => (Z)-But-2-ene-1,2,3-tricarboxylate. 2-Methylcitrate <=> (Z)-But-2-ene-1,2,3-tricarboxylate + H2O (R04424, EC 4.2.1.79). Catalysed by 2-methylcitrate dehydratase: BAUCODRAFT_35814.
  Pyruvate => Acetyl-CoA. Pyruvate + CoA + NAD+ <=> Acetyl-CoA + CO2 + NADH + H+ (R00209, EC 1.2.1.104). Catalysed by pyruvate dehydrogenase E1 component subunit alpha: BAUCODRAFT_31706; pyruvate dehydrogenase E1 component subunit beta: BAUCODRAFT_76950; dihydrolipoyl dehydrogenase: BAUCODRAFT_576792; pyruvate dehydrogenase E2 component (dihydrolipoyllysine-residue acetyltransferase): BAUCODRAFT_33972.
  Butanoyl-CoA => Crotonoyl-CoA. Butanoyl-CoA + FAD <=> FADH2 + Crotonoyl-CoA (R01175, EC 1.3.3.6). Catalysed by acyl-CoA oxidase: BAUCODRAFT_433376, BAUCODRAFT_554654.
  (S)-3-Hydroxybutanoyl-CoA <=> Acetoacetyl-CoA. (S)-3-Hydroxybutanoyl-CoA + NADP+ <=> Acetoacetyl-CoA + NADPH + H+ (R01976, EC 1.1.1.157). Catalysed by 3-hydroxybutyryl-CoA dehydrogenase: BAUCODRAFT_253769.
  2-Oxoglutarate => Succinyl-CoA. 2-Oxoglutarate + CoA + NAD+ <=> Succinyl-CoA + CO2 + NADH + H+ (R08549, EC 1.2.1.105). Catalysed by 2-oxoglutarate dehydrogenase E1 component: BAUCODRAFT_32342; dihydrolipoyl dehydrogenase: BAUCODRAFT_576792; 2-oxoglutarate dehydrogenase E2 component (dihydrolipoamide succinyltransferase): BAUCODRAFT_30005.
  alpha-D-Glucose 6-phosphate <=> beta-D-Fructose 6-phosphate (R02740, EC 5.3.1.9). Catalysed by glucose-6-phosphate isomerase: BAUCODRAFT_243737.
  L-Serine => Ammonia + Pyruvate. L-Serine <=> Pyruvate + Ammonia (R00220, EC 4.3.1.17, 4.3.1.19). Catalysed by threonine dehydratase: BAUCODRAFT_126331, BAUCODRAFT_140794; L-serine/L-threonine ammonia-lyase: BAUCODRAFT_152648.
  Formate => CO2. Formate + NAD+ <=> H+ + CO2 + NADH (R00519, EC 1.17.1.9). Catalysed by formate dehydrogenase: BAUCODRAFT_480175.
  Formaldehyde => Formate. S-Formylglutathione + H2O <=> Formate + Glutathione (R00527, EC 3.1.2.12). Catalysed by S-formylglutathione hydrolase: BAUCODRAFT_35844.
  Formaldehyde => Formate. S-(Hydroxymethyl)glutathione + NAD+ <=> S-Formylglutathione + NADH + H+ (R06983, EC 1.1.1.284). Catalysed by S-(hydroxymethyl)glutathione dehydrogenase / alcohol dehydrogenase: BAUCODRAFT_64619.
  Methanol => Formaldehyde. Methanol + Oxygen <=> Formaldehyde + Hydrogen peroxide (R00608, EC 1.1.3.13). Catalysed by alcohol oxidase: BAUCODRAFT_122385.
  Formamide => Formate + Ammonia. Formamide + H2O <=> Formate + Ammonia (R00524, EC 3.5.1.49). Catalysed by formamidase: BAUCODRAFT_34862.
  D-Glucono-1,5-lactone => D-Gluconic acid. D-Glucono-1,5-lactone + H2O <=> D-Gluconic acid (R01519, EC 3.1.1.17). Catalysed by gluconolactonase: BAUCODRAFT_155122.

Modules complete in this genome:
  Serine biosynthesis, glycerate-3P => serine (M00020)
  Formaldehyde assimilation, xylulose monophosphate pathway (M00344)
  Citrate cycle, first carbon oxidation, oxaloacetate => 2-oxoglutarate (M00010)
  Citrate cycle, second carbon oxidation, 2-oxoglutarate => oxaloacetate (M00011)
  Glyoxylate cycle (M00012)
  Glycolysis, core module involving three-carbon compounds (M00002)
  Pentose phosphate pathway (Pentose phosphate cycle) (M00004)
  PRPP biosynthesis, ribose-5P => PRPP (M00005)
  Pentose phosphate pathway, oxidative phase, glucose-6P => ribulose-5P (M00006)
  Glycolysis (Embden-Meyerhof pathway), glucose => pyruvate (M00001)
  Pentose phosphate pathway, non-oxidative phase, fructose-6P => ribose-5P (M00007)
  Malonate semialdehyde pathway, propanoyl-CoA => acetyl-CoA (M00013)
  Glycine cleavage system (M00621)
  Pyruvate oxidation, pyruvate => acetyl-CoA (M00307)
